ModelinRefCondition_3mob_c (bgoli/cbmpy-dev): Citric Acid Cycle
Organism: an organism or community that the file does not name
7 reactions.
The model file names no subsystems; reactions are grouped by the subsystem or pathway that their identifiers have in BiGG, VMH, KEGG or MetaCyc, so a group may be only a fragment of its pathway.

- NADP+ + Isocitrate → CO2 + NADPH + 2-Oxoglutarate in the cytosol. isocitrate dehydrogenase (NADP), no gene assigned.
- 2-Oxoglutarate + H+ → CO2 + Succinic semialdehyde in the cytosol. 2 oxoglutarate decarboxylase (EC 4.1.1.71), no gene assigned.
- Succinate [cytosol] + FAD [cytosol] ⇌ FADH2 [extracellular space] + Fumarate [cytosol]. Succinate dehydrogenase (EC 1.3.5.1), no gene assigned.
- H2O + Fumarate ⇌ L-Malate in the cytosol. fumarase (EC 4.2.1.2), no gene assigned.
- NAD+ + L-Malate ⇌ H+ + NADH + Oxaloacetate in the cytosol. malate dehydrogenase (EC 1.1.1.299, 1.1.1.37), no gene assigned.
- H2O + Acetyl-CoA + Oxaloacetate → H+ + CoA + Citrate in the cytosol. citrate synthase (EC 2.3.3.1, 2.3.3.16, 2.3.3.3), no gene assigned.
- ATP + CoA + Succinate ⇌ ADP + Phosphate + Succinyl-CoA in the cytosol. succinyl-CoA synthetase (ADP-forming) (EC 6.2.1.5), no gene assigned.